Staphylococcus aureus subsp. aureus NCTC 8325 (ModelSEED/ProjectNotebooks): Vitamin B6 metabolism
Organism: Staphylococcus aureus subsp. aureus NCTC 8325
4 reactions and 4 genes.
The model file names no subsystems; reactions are grouped by the subsystem or pathway that their identifiers have in BiGG, VMH, KEGG or MetaCyc, so a group may be only a fragment of its pathway.

1. rxn05116
   2-Amino-3-oxo-4-phosphonooxybutyrate + H+ -> 3-Amino-2-oxopropyl phosphate + CO2  (cytosol)
   Genes: none (spontaneous)

2. rxn05144
   L-Glutamine + D-Ribulose5-phosphate + Glyceraldehyde3-phosphate -> Pyridoxal phosphate + 2 H+ + Phosphate + 3 H2O + L-Glutamate  (cytosol)
   Genes: peg_486 and peg_487

3. O-Phospho-4-hydroxy-L-threonine phospho-lyase (adding water) (rxn03446), EC 4.2.3.1
   4-(Phosphonooxy)-threonine + H2O -> H+ + 4-Hydroxy-L-threonine + Phosphate  (cytosol)
   Genes: peg_1262

4. D-erythrose 4-phosphate:NAD+ oxidoreductase (rxn01331), EC 1.2.1.72
   NAD + D-Erythrose4-phosphate + H2O <-> 4-Phosphoerythronate + 2 H+ + NADH  (cytosol)
   Genes: peg_764